Cardiolipin Biosynthesis CL(14:0/14:0/22:6(4Z,7Z,10Z,13Z,16Z,19Z)/16:1(9Z)) (SMP0199115)

Organism: Homo sapiens
Category: Metabolite Pathway / Metabolic

Summary
Cardiolipin (CL) is an important component of the inner mitochondrial membrane where it constitutes about 20% of the total lipid composition. It is essential for the optimal function of numerous enzymes that are involved in mitochondrial energy metabolism (Wikipedia). Cardiolipin biosynthesis occurs mainly in the mitochondria, but there also exists an alternative synthesis route for CDP-diacylglycerol that takes place in the endoplasmic reticulum. This second route may supplement this pathway. All membrane-localized enzymes are coloured dark green in the image. First, dihydroxyacetone phosphate (or glycerone phosphate) from glycolysis is used by the cytosolic enzyme glycerol-3-phosphate dehydrogenase [NAD(+)] to synthesize sn-glycerol 3-phosphate. Second, the mitochondrial outer membrane enzyme glycerol-3-phosphate acyltransferase esterifies an acyl-group to the sn-1 position of sn-glycerol 3-phosphate to form 1-acyl-sn-glycerol 3-phosphate (lysophosphatidic acid or LPA). Third, the enzyme 1-acyl-sn-glycerol-3-phosphate acyltransferase converts LPA into phosphatidic acid (PA or 1,2-diacyl-sn-glycerol 3-phosphate) by esterifying an acyl-group to the sn-2 position of the glycerol backbone. PA is then transferred to the inner mitochondrial membrane to continue cardiolipin synthesis. Fourth, magnesium-dependent phosphatidate cytidylyltransferase catalyzes the conversion of PA into CDP-diacylglycerol. Fifth, CDP-diacylglycerol--glycerol-3-phosphate 3-phosphatidyltransferase synthesizes phosphatidylglycerophosphate (PGP). Sixth, phosphatidylglycerophosphatase and protein-tyrosine phosphatase dephosphorylates PGP to form phosphatidylglycerol (PG). Last, cardiolipin synthase catalyzes the synthesis of cardiolipin by transferring a phosphatidyl group from a second CDP-diacylglycerol to PG. It requires a divalent metal cation cofactor.

Reactions among these elements
1. Dihydroxyacetone phosphate + NADH => Glycerol 3-phosphate + NAD; catalysed by Glycerol-3-phosphate dehydrogenase [NAD(+)], cytoplasmic (GPD1)
2. CDP-DG(14:0/14:0) + Glycerol 3-phosphate => PGP(14:0/14:0) + Cytidine monophosphate; catalysed by CDP-diacylglycerol--glycerol-3-phosphate 3-phosphatidyltransferase, mitochondrial
3. Tetradecanoyl-CoA  + Glycerol 3-phosphate => Coenzyme A + LysoPA(14:0/0:0); catalysed by Glycerol-3-phosphate acyltransferase (GPAM), glycerol-3-phosphate acyltransferase
4. LysoPA(14:0/0:0) + Tetradecanoyl-CoA  => Coenzyme A + PA(14:0/14:0); catalysed by 1-Acyl-sn-glycerol-3-phosphate acyltransferase epsilon

Proteins
Glycerol-3-phosphate dehydrogenase [NAD(+)], cytoplasmic (GPD1, P21695); 1-Acyl-sn-glycerol-3-phosphate acyltransferase epsilon (AGPAT5, Q9NUQ2); Phosphatidate cytidylyltransferase 2 (CDS2, O95674); CDP-diacylglycerol--glycerol-3-phosphate 3-phosphatidyltransferase, mitochondrial (PGS1, Q32NB8); Phosphatidylglycerophosphatase and protein-tyrosine phosphatase 1 (PTPMT1, Q8WUK0); Cardiolipin synthase (CRLS1, Q9UJA2); Glycerol-3-phosphate acyltransferase

Genes in the diagram
GPAM

Metabolites
CDP-DG(14:0/14:0); CDP-DG(22:6(4Z,7Z,10Z,13Z,16Z,19Z)/16:1(9Z)); Coenzyme A; Cytidine monophosphate; Cytidine triphosphate; Dihydroxyacetone phosphate; Glycerol 3-phosphate; Hydrogen Ion; LysoPA(14:0/0:0); NAD; NADH; PA(14:0/14:0); PG(16:0/16:0); PGP(14:0/14:0); Phosphate; Pyrophosphate; Tetradecanoyl-CoA ; Water

References
PMID 16678169, PMID 21173190, PMID 22409430, PMID 18238778, PMID 16460752, PMID 24549054, PMID 7772607, PMID 14702039, PMID 17974005